# Cardiolipin Biosynthesis CL(a-13:0/i-13:0/a-15:0/a-17:0) (SMP0045617, PW046523)

Organism: Homo sapiens
Category: Disease

## Reactions
1. NADH + Dihydroxyacetone phosphate + Hydrogen Ion => NAD + Glycerol 3-phosphate; catalyst: Glycerol-3-phosphate dehydrogenase [NAD(+)], cytoplasmic (GPD1)
2. Anteisotridecanoyl-CoA + Glycerol 3-phosphate => Coenzyme A + LPA(a-13:0/0:0); catalyst: Glycerol-3-phosphate acyltransferase 1, mitochondrial (GPAM)
3. LPA(a-13:0/0:0) + Isotridecanoyl-CoA => Coenzyme A + PA(a-13:0/i-13:0); catalyst: 1-acyl-sn-glycerol-3-phosphate acyltransferase epsilon (AGPAT5)
4. Cytidine triphosphate + PA(a-13:0/i-13:0) => CDP-DG(a-13:0/i-13:0) + Pyrophosphate; catalyst: Phosphatidate cytidylyltransferase 2 (CDS2); EC 2.7.7.41
5. CDP-DG(a-13:0/i-13:0) + Glycerol 3-phosphate => Cytidine monophosphate + PGP(a-13:0/i-13:0); catalyst: CDP-diacylglycerol--glycerol-3-phosphate 3-phosphatidyltransferase, mitochondrial (PGS1); EC 2.7.8.5
6. PGP(a-13:0/i-13:0) + Water => PG(a-13:0/i-13:0) + Phosphate; catalyst: Phosphatidylglycerophosphatase and protein-tyrosine phosphatase 1 (PTPMT1)
7. PG(a-13:0/i-13:0) + CDP-DG(a-15:0/a-17:0) => Cytidine monophosphate + CL(a-13:0/i-13:0/a-15:0/a-17:0); catalyst: Cardiolipin synthase (CRLS1)

## Linked pathways
Glycolysis via Dihydroxyacetone phosphate

## Proteins
Phosphatidate cytidylyltransferase 2 (CDS2, O95674); Cardiolipin synthase (CRLS1, Q9UJA2); CDP-diacylglycerol--glycerol-3-phosphate 3-phosphatidyltransferase, mitochondrial (PGS1, Q32NB8); Glycerol-3-phosphate acyltransferase 1, mitochondrial (GPAM, Q9HCL2); Glycerol-3-phosphate dehydrogenase [NAD(+)], cytoplasmic (GPD1, P21695); Phosphatidylglycerophosphatase and protein-tyrosine phosphatase 1 (PTPMT1, Q8WUK0); 1-acyl-sn-glycerol-3-phosphate acyltransferase epsilon (AGPAT5, Q9NUQ2)

## Metabolites
Anteisotridecanoyl-CoA; CDP-DG(a-13:0/i-13:0); CDP-DG(a-15:0/a-17:0); CL(a-13:0/i-13:0/a-15:0/a-17:0); Coenzyme A; Cytidine monophosphate; Cytidine triphosphate; Dihydroxyacetone phosphate; Glycerol 3-phosphate; Hydrogen Ion; Isotridecanoyl-CoA; LPA(a-13:0/0:0); NAD; NADH; PA(a-13:0/i-13:0); PG(a-13:0/i-13:0); PGP(a-13:0/i-13:0); Phosphate; Pyrophosphate; Water

## Summary
Cardiolipin (CL) is an important component of the inner mitochondrial membrane where it constitutes about 20% of the total lipid composition. It is essential for the optimal function of numerous enzymes that are involved in mitochondrial energy metabolism. (Wikipedia) Cardiolipin biosynthesis occurs mainly in the mitochondria, but there also exists an alternative synthesis route for CDP-diacylglycerol that takes place in the endoplasmic reticulum. This second route may supplement this pathway. All membrane-localized enzymes are coloured dark green in the image. First, dihydroxyacetone phosphate (or glycerone phosphate) from glycolysis is used by the cytosolic enzyme glycerol-3-phosphate dehydrogenase [NAD(+)] to synthesize sn-glycerol 3-phosphate. Second, the mitochondrial outer membrane enzyme glycerol-3-phosphate acyltransferase esterifies an acyl-group to the sn-1 position of sn-glycerol 3-phosphate to form 1-acyl-sn-glycerol 3-phosphate (lysophosphatidic acid or LPA). Third, the enzyme 1-acyl-sn-glycerol-3-phosphate acyltransferase converts LPA into phosphatidic acid (PA or 1,2-diacyl-sn-glycerol 3-phosphate) by esterifying an acyl-group to the sn-2 position of the glycerol backbone. PA is then transferred to the inner mitochondrial membrane to continue cardiolipin synthesis. Fourth, magnesium-dependent phosphatidate cytidylyltransferase catalyzes the conversion of PA into CDP-diacylglycerol. Fifth, CDP-diacylglycerol--glycerol-3-phosphate 3-phosphatidyltransferase synthesizes phosphatidylglycerophosphate (PGP). Sixth, phosphatidylglycerophosphatase and protein-tyrosine phosphatase dephosphorylates PGP to form phosphatidylglycerol (PG). Last, cardiolipin synthase catalyzes the synthesis of cardiolipin by transferring a phosphatidyl group from a second CDP-diacylglycerol to PG. It requires a divalent metal cation cofactor. Newly synthesized cardiolipins undergo remodeling, a process carried out by the enzyme tafazzin. A mutated tafazzin gene disrupts this post-synthetic remodeling and causes Barth syndrome (BTHS), an X-linked human disease (PMID: 16973164). BTHS patients seem to lack acyl specificity and consequently, many potential cardiolipin species can exist (PMID: 16226238).

## References
PMID 16678169, PMID 21173190, PMID 22409430, PMID 18238778, PMID 16460752, PMID 24549054, PMID 7772607, PMID 14702039, PMID 17974005